One subsystem of 1382920.3 (emmamglass/Bacterial_Pathogens_GENRE_Database), a genome-scale metabolic model of Helicobacter pylori oki102: 18 reactions and 22 genes.
The model file names no subsystems; reactions are grouped by the subsystem or pathway that their identifiers have in BiGG, VMH, KEGG or MetaCyc, so a group may be only a fragment of its pathway.
The model names genes by KEGG entries, such as hpyb:HPOKI102_06410. These are probably homologs, not this organism's own genes.

1. Serine Acetyltransferase, EC 2.3.1.30
   Acetyl-CoA + L-Serine ⇌ O-Acetyl-L-serine + CoA  (cytosol)
   Genes: hpyb:HPOKI102_06410

2. Cysteine Synthase, EC 2.5.1.47, 2.5.1.65
   H2S + O-Acetyl-L-serine → Acetate + L-Cysteine  (cytosol)
   Genes: hpyb:HPOKI102_00835

3. CGT, EC 2.6.1.1, 2.6.1.3
   Mercaptopyruvate + L-Glutamate ⇌ 2-Oxoglutarate + L-Cysteine  (cytosol)
   Genes: hpyb:HPOKI102_03655

4. L-Cysteate:2-oxoglutarate aminotransferase, EC 2.6.1.1
   L-Cysteate + 2-Oxoglutarate ⇌ 3-Sulfopyruvate + L-Glutamate  (cytosol)
   Genes: hpyb:HPOKI102_03655

5. 3-Sulfino-L-Alanine:2-Oxoglutarate Aminotransferase, EC 2.6.1.1
   3-Sulfinoalanine + 2-Oxoglutarate ⇌ 3-Sulfinopyruvate + L-Glutamate  (cytosol)
   Genes: hpyb:HPOKI102_03655

6. L-Cysteine Hydrogen-Sulfide-Lyase (Deaminating; Pyruvate-Forming), EC 4.1.99.1, 4.4.1.1, 4.4.1.28
   H2O + L-Cysteine → H2S + NH3 + Pyruvate + H+  (cytosol)
   Genes: hpyb:HPOKI102_00830

7. L-Cystine L-Cysteine-Lyase (Deaminating), EC 4.4.1.1, 4.4.1.8
   L-Cystine + H2O ⇌ Thiocysteine + NH3 + Pyruvate  (cytosol)
   Genes: hpyb:HPOKI102_00830

8. L-Serine hydro-lyase (deaminating), EC 4.3.1.17
   L-Serine ⇌ Dehydroalanine + H2O  (cytosol)
   Genes: hpyb:HPOKI102_00945

9. 5-Methylthio-5-deoxy-D-ribose-1-phosphate ketol-isomerase, EC 5.3.1.23
   methylthioribose-1-phosphate ⇌ methylthioribulose-1-phosphate  (cytosol)
   Genes: aae:aq_2114

10. Beta-cystathionase, EC 4.4.1.8
   (2R)-2-azaniumyl-4-{[(2R)-2-azaniumyl-2-carboxylatoethyl]sulfanyl}butanoate + H2O → NH3 + Pyruvate + Homocysteine  (cytosol)
   Genes: hpyb:HPOKI102_00830

11. 5-Methyltetrahydrofolate:L-homocysteine S-methyltransferase, EC 2.1.1.13
   5-Methyltetrahydrofolate + Homocysteine ⇌ L-Methionine + Tetrahydrofolate  (cytosol)
   Genes: daa:AKL17_2636

12. Methionine Adenosyltransferase, EC 2.5.1.6
   H2O + ATP + L-Methionine → Phosphate + PPi + S-Adenosyl-L-methionine + H+  (cytosol)
   Genes: hpg:HPG27_181

13. DNA (cytosine-5-)-methyltransferase, EC 2.1.1.37
   S-Adenosyl-L-methionine + DNA cytosine ⇌ S-Adenosyl-homocysteine + H+ + DNA 5-methylcytosine  (cytosol)
   Genes: hpp:HPP12_0048 or hpyb:HPOKI102_05910 or leq:BCB68_09495 or hpyb:HPOKI102_02605 or sgq:SGLAD_v1c04160 or hcn:HPB14_00245 or mbh:MMB_0688 or hpyb:HPOKI102_00510 or aarg:Aargi30884_20100 or ank:AnaeK_3948 or gle:CJD39_08640

14. S-Adenosyl-L-homocysteine homocysteinylribohydrolase, EC 3.2.2.9
   H2O + S-Adenosyl-homocysteine ⇌ S-Ribosylhomocysteine + Adenine  (cytosol)
   Genes: hpyb:HPOKI102_00730

15. 5'-methylthioadenosine nucleosidase, EC 3.2.2.16, 3.2.2.9
   5-Methylthioadenosine + H2O ⇌ 5-Methylthio-D-ribose + Adenine  (cytosol)
   Genes: hpyb:HPOKI102_00730

16. S-(5-deoxy-D-ribos-5-yl)-L-homocysteine homocysteine-lyase[(4S)-4,5-dihydroxypentan-2,3-dione-forming], EC 4.4.1.21
   S-Ribosylhomocysteine → N-(3-Oxododecanoyl)homoserine lactone + Homocysteine  (cytosol)
   Genes: hpyb:HPOKI102_00825

17. Putrescine Aminopropyltransferase, EC 2.5.1.16
   S-Adenosylmethioninamine + Putrescine ⇌ H+ + 5-Methylthioadenosine + Spermidine  (cytosol)
   Genes: hef:HPF16_0528

18. S-Adenosylmethioninamine:Spermidine 3-Aminopropyltransferase, EC 2.5.1.16, 2.5.1.22
   Spermine + H+ + 5-Methylthioadenosine ⇌ Spermidine + S-Adenosylmethioninamine  (cytosol)
   Genes: hef:HPF16_0528

Subsystem: Cysteine and methionine metabolism